A KEGG organism pathway
Organism: Burkholderia pseudomallei NAU35A-3 (Prokaryotes > Bacteria > Betaproteobacteria > Burkholderia)
Derived from the reference map by orthology, which does not show that the pathway is active here.

Reaction sequence 1
1) Catechol => cis,cis-Muconate. Catechol + Oxygen <=> cis,cis-Muconate (R00817, EC 1.13.11.1). Catalysed by catechol 1,2-dioxygenase: catA (BBU_4118).
2) cis,cis-Muconate <=> (S)-5-Oxo-2,5-dihydrofuran-2-acetate (R06989, EC 5.5.1.1). Catalysed by muconate cycloisomerase: catB (BBU_4119).
3) (S)-5-Oxo-2,5-dihydrofuran-2-acetate <=> 2-Oxo-2,3-dihydrofuran-5-acetate (R06990, EC 5.3.3.4). Catalysed by muconolactone D-isomerase: catC (BBU_4117).
4) 2-Oxo-2,3-dihydrofuran-5-acetate => 3-Oxoadipate. 2-Oxo-2,3-dihydrofuran-5-acetate + H2O <=> 3-Oxoadipate (R02991, EC 3.1.1.24). Catalysed by 3-oxoadipate enol-lactonase: pcaD (BBU_3586).

Further reactions
* Cyclohexane-1-carboxylate => trans-4-Hydroxycyclohexanecarboxylate. Cyclohexane-1-carboxylate + 2 Reduced ferredoxin + Oxygen + 2 H+ <=> trans-4-Hydroxycyclohexanecarboxylate + 2 Oxidized ferredoxin + H2O (R13327, EC 1.14.15.40). Catalysed by 3-phenylpropionate/trans-cinnamate dioxygenase ferredoxin reductase component: BBU_5125; ferredoxin, 2Fe-2S: fdx (BBU_3279).
* 4-Hydroxy-2-oxopentanoate => Acetaldehyde + Pyruvate. Acetaldehyde + Pyruvate <=> 4-Hydroxy-2-oxopentanoate (R00750, EC 4.1.3.39). Catalysed by 4-hydroxy 2-oxovalerate aldolase: dmpG (BBU_4207).
* Acetaldehyde <=> Acetyl-CoA. Acetaldehyde + CoA + NAD+ <=> Acetyl-CoA + NADH + H+ (R00228, EC 1.2.1.10). Catalysed by acetaldehyde dehydrogenase: BBU_4206.
* 2-Hydroxymuconate <=> gamma-Oxalocrotonate (R03966, EC 5.3.2.6). Catalysed by 4-oxalocrotonate tautomerase: BBU_4223.
* 3-Oxoadipate => 3-Oxoadipyl-CoA. Succinyl-CoA + 3-Oxoadipate <=> Succinate + 3-Oxoadipyl-CoA (R02990, EC 2.8.3.6). Catalysed by 3-oxoadipate CoA-transferase, alpha subunit: pcaI (BBU_3589); 3-oxoadipate CoA-transferase, beta subunit: pcaJ (BBU_3588).
* 3-Oxoadipyl-CoA => Succinyl-CoA + Acetyl-CoA. Succinyl-CoA + Acetyl-CoA <=> CoA + 3-Oxoadipyl-CoA (R00829, EC 2.3.1.16, 2.3.1.174). Catalysed by acetyl-CoA acyltransferase: BBU_121, BBU_1501; 3-oxoadipyl-CoA thiolase: pcaF (BBU_2508), pcaF (BBU_5850).
* 3,4-Dihydroxybenzoate => 3-Carboxy-cis,cis-muconate. 3,4-Dihydroxybenzoate + Oxygen <=> 3-Carboxy-cis,cis-muconate (R01631, EC 1.13.11.3). Catalysed by protocatechuate 3,4-dioxygenase, alpha subunit: pcaG (BBU_4746); protocatechuate 3,4-dioxygenase, beta subunit: pcaH (BBU_4747).
* 3-Carboxy-cis,cis-muconate => 2-Carboxy-2,5-dihydro-5-oxofuran-2-acetate. 2-Carboxy-2,5-dihydro-5-oxofuran-2-acetate <=> 3-Carboxy-cis,cis-muconate (R03307, EC 5.5.1.2). Catalysed by 3-carboxy-cis,cis-muconate cycloisomerase: pcaB (BBU_3587).
* 2-Carboxy-2,5-dihydro-5-oxofuran-2-acetate <=> 2-Oxo-2,3-dihydrofuran-5-acetate. 2-Carboxy-2,5-dihydro-5-oxofuran-2-acetate <=> 2-Oxo-2,3-dihydrofuran-5-acetate + CO2 (R03470, EC 4.1.1.44). Catalysed by 4-carboxymuconolactone decarboxylase: BBU_185, pcaC (BBU_3585), BBU_3654, BBU_5092.
* 4-Hydroxybenzoate <=> 3,4-Dihydroxybenzoate. 4-Hydroxybenzoate + Oxygen + NADPH + H+ <=> 3,4-Dihydroxybenzoate + NADP+ + H2O (R01298, EC 1.14.13.2). Catalysed by p-hydroxybenzoate 3-monooxygenase: pobA (BBU_3590).
* Pimeloyl-CoA => 6-Carboxyhex-2-enoyl-CoA. Pimeloyl-CoA + NAD+ <=> 6-Carboxyhex-2-enoyl-CoA + NADH + H+ (R05311, EC 1.3.1.62). Catalysed by pimeloyl-CoA dehydrogenase large subunit: BBU_976; pimeloyl-CoA dehydrogenase small subunit: BBU_1702, BBU_975.
* 3-Hydroxypimeloyl-CoA => 3-Oxopimeloyl-CoA. 3-Hydroxypimeloyl-CoA + NAD+ <=> 3-Oxopimeloyl-CoA + NADH + H+ (R05305, EC 1.1.1.35). Catalysed by 3-hydroxyacyl-CoA dehydrogenase / enoyl-CoA hydratase / 3-hydroxybutyryl-CoA epimerase: BBU_2040; 3-hydroxyacyl-CoA dehydrogenase: BBU_119, BBU_1502, BBU_1704.
* 3-Oxopimeloyl-CoA => Glutaryl-CoA. 3-Oxopimeloyl-CoA + CoA <=> Glutaryl-CoA + Acetyl-CoA (R05586, EC 2.3.1.16). Catalysed by acetyl-CoA acyltransferase: BBU_121, BBU_1501.
* Glutaryl-CoA => Crotonoyl-CoA. Glutaryl-CoA + Electron-transferring flavoprotein <=> Crotonoyl-CoA + Reduced electron-transferring flavoprotein + CO2 (R02488, EC 1.3.8.6). Catalysed by glutaryl-CoA dehydrogenase: BBU_2816.
* Crotonoyl-CoA => (S)-3-Hydroxybutanoyl-CoA. (S)-3-Hydroxybutanoyl-CoA <=> Crotonoyl-CoA + H2O (R03026, EC 4.2.1.17). Catalysed by enoyl-CoA hydratase: BBU_2510; 3-hydroxyacyl-CoA dehydrogenase / enoyl-CoA hydratase / 3-hydroxybutyryl-CoA epimerase: BBU_2040.
* Acetoacetyl-CoA => Acetyl-CoA. 2 Acetyl-CoA <=> CoA + Acetoacetyl-CoA (R00238, EC 2.3.1.16, 2.3.1.9). Catalysed by acetyl-CoA C-acetyltransferase: BBU_121, BBU_1753, BBU_2041, BBU_231, BBU_237; acetyl-CoA acyltransferase: BBU_121, BBU_1501.
* Benzoate => (1R,6S)-1,6-Dihydroxycyclohexa-2,4-diene-1-carboxylate. Benzoate + NADH + H+ + Oxygen <=> (1R,6S)-1,6-Dihydroxycyclohexa-2,4-diene-1-carboxylate + NAD+ (R05621, EC 1.14.12.10). Catalysed by benzoate/toluate 1,2-dioxygenase subunit alpha: benA (BBU_4106); benzoate/toluate 1,2-dioxygenase subunit beta: benB (BBU_4105); benzoate/toluate 1,2-dioxygenase reductase component: benC (BBU_4104).
* (1R,6S)-1,6-Dihydroxycyclohexa-2,4-diene-1-carboxylate => Catechol. (1R,6S)-1,6-Dihydroxycyclohexa-2,4-diene-1-carboxylate + NAD+ <=> Catechol + NADH + CO2 + H+ (R00813, EC 1.3.1.25). Catalysed by dihydroxycyclohexadiene carboxylate dehydrogenase: BBU_4103.
* Benzoate => (1R,6S)-1,6-Dihydroxycyclohexa-2,4-diene-1-carboxylate. Benzoate + NADPH + H+ + Oxygen <=> (1R,6S)-1,6-Dihydroxycyclohexa-2,4-diene-1-carboxylate + NADP+ (R05622, EC 1.14.12.10). Catalysed by benzoate/toluate 1,2-dioxygenase subunit alpha: benA; benzoate/toluate 1,2-dioxygenase subunit beta: benB; benzoate/toluate 1,2-dioxygenase reductase component: benC.

Name of this pathway: Benzoate degradation - Burkholderia pseudomallei NAU35A-3
KEGG pathway bpsa00362
Class: Metabolism > Xenobiotics biodegradation and metabolism

Modules complete in this genome
* Benzoate degradation, benzoate => catechol / methylbenzoate => methylcatechol (M00551)
* Catechol ortho-cleavage, catechol => 3-oxoadipate (M00568)
